1689.18 (emmamglass/PATHGENN): Glycerophospholipid metabolism
Organism: Bifidobacterium dentium
12 reactions and 9 genes.
The model file names no subsystems; reactions are grouped by the subsystem or pathway that their identifiers have in BiGG, VMH, KEGG or MetaCyc, so a group may be only a fragment of its pathway.
The model names genes by KEGG entries, such as bde:BDP_1197. These are probably homologs, not this organism's own genes.

reaction | equation | compartment | EC | gene rule | PMID
CTP:phosphatidate cytidyltransferase | CTP + 1,2-diacyl-sn-glycerol 3-phosphate <-> PPi + CDP-diacylglycerol | cytosol | 2.7.7.41 | bde:BDP_1197 | -
Cdp-Diacylglycerol:Phosphatidylglycerol 3-Phosphatidyltransferase | Phosphatidylglycerol + CDP-diacylglycerol <-> Cardiolipin + CMP + H+ | cytosol | 2.7.8.- | bde:BDP_1186 | -
cardiolipin synthase | 2 Phosphatidylglycerol <-> Glycerol + Cardiolipin | cytosol | 2.7.8.- | anr:Ana3638_18280 | -
CDPdiacylglycerol:sn-glycerol-3-phosphate 3-phosphatidyltransferase | Glycerol-3-phosphate + CDP-diacylglycerol <-> Phosphatidylglycerophosphate + CMP + H+ | cytosol | 2.7.8.5 | bde:BDP_1425 or bde:BDP_1181 | -
1-Acyl-sn-glycero-3-phosphoethanolamine aldehydohydrolase | L-2-Lysophosphatidylethanolamine + H2O <-> Glycerophosphoethanolamine + Carboxylic acid + H+ | cytosol | 3.1.1.5 | tpty:NCTC11468_01450 | -
2-Lysophosphatidylcholine Acylhydrolase | 2-Lysolecithin + H2O <-> Glycerophosphocholine + Carboxylic acid + H+ | cytosol | 3.1.1.5 | tpty:NCTC11468_01450 | -
Sn-Glycero-3-Phosphocholine Glycerophosphohydrolase | H2O + Glycerophosphocholine -> Choline + H+ + Glycerol-3-phosphate | cytosol | 3.1.4.2, 3.1.4.46 | thep:DYI95_009930 | -
1.1.1.8-RXN | NAD + Glycerol-3-phosphate <-> NADH + H+ + Glycerone-phosphate | cytosol | 1.1.1.8, 1.1.1.94 | bde:BDP_0282 | -
Glycerol-3-Phosphate Dehydrogenase (Nad(P)+)-(Nadp) | NADP + Glycerol-3-phosphate <-> NADPH + H+ + Glycerone-phosphate | cytosol | 1.1.1.94 | bde:BDP_0282 | -
CTP:sn-glycerol-3-phosphate cytidylyltransferase | CTP + Glycerol-3-phosphate <-> CDPglycerol + PPi | cytosol | 2.7.7.39 | - | -
Glycerophosphodiester phosphodiesterase (Glycerophosphoethanolamine) | H2O + Glycerophosphoethanolamine -> Aminoethanol + H+ + Glycerol-3-phosphate | cytosol | 3.1.4.2, 3.1.4.46 | thep:DYI95_009930 | -
Phsophatidyl-L-serine carboxy-lyase | ps_BS + H+ <-> Phosphatidylethanolamine + CO2 | cytosol | 4.1.1.65 | tpar:AV541_04870 | -